Lactobacillus reuteri strain KLR3006 (Tjmoutinho/Lactobacillus), a genome-scale metabolic model of Limosilactobacillus reuteri: subsystems with one or two reactions
The model file names no subsystems; reactions are grouped by the subsystem or pathway that their identifiers have in BiGG, VMH, KEGG or MetaCyc, so a group may be only a fragment of its pathway.

S-adenosyl-L-methionine cycle I
1. S-ribosylhomocysteine lyase, EC 4.4.1.21
   S-Ribosylhomocysteine -> Homocysteine + 4-5-dihydroxy-2-3-pentanedione  (cytosol)
   Genes: 1598_._307_._peg_._2305

Citrate cycle (TCA cycle)
1. acetyl-CoA:oxaloacetate C-acetyltransferase [(pro-S)-carboxymethyl-forming, ADP-phosphorylating], EC 2.3.3.8
   ATP + CoA + Citrate <-> ADP + Phosphate + Acetyl-CoA + Oxaloacetate  (cytosol)
   Genes: 1598_._307_._peg_._54
2. (S)-malate hydro-lyase (fumarate-forming), EC 4.2.1.2
   L-Malate <-> H2O + Fumarate  (cytosol)
   Genes: 1598_._307_._peg_._1206

Ethylbenzene degradation
1. 2-Hydroxy-6-oxo-octa-2,4-dienoate acylhydrolase, EC 3.7.1.-
   H2O + 2-Hydroxy-6-oxo-octa-2,4-dienoate <-> H+ + Propionate + Oxopent-4-enoate  (cytosol)
   Genes: 1598_._307_._peg_._157

(aminomethyl)phosphonate degradation
1. diphosphate phosphohydrolase, EC 3.6.1.1
   H2O + PPi -> 2 Phosphate + H+  (cytosol)
   Genes: 1598_._307_._peg_._1947

Phenylalanine, tyrosine and tryptophan biosynthesis
1. (1S,2R)-1-C-(indol-3-yl)glycerol 3-phosphate D-glyceraldehyde-3-phosphate-lyase, EC 4.1.2.8, 4.2.1.20
   Indoleglycerol phosphate <-> Glyceraldehyde3-phosphate + indol  (cytosol)
   Genes: 1598_._307_._peg_._459
2. L-serine hydro-lyase (adding indole; L-tryptophan-forming), EC 4.2.1.122, 4.2.1.20
   L-Serine + indol -> H2O + L-Tryptophan  (cytosol)
   Genes: 1598_._307_._peg_._459

Phosphonate and phosphinate metabolism
1. CTP:ethanolamine-phosphate cytidylyltransferase, EC 2.7.7.14
   CTP + Ciliatine <-> PPi + H+ + CMPciliatine  (cytosol)
   Genes: 1598_._307_._peg_._752

Ascorbate and aldarate metabolism
1. galactarate hydro-lyase (5-dehydro-4-deoxy-D-glucarate-forming), EC 4.2.1.42
   D-Mucic acid -> H2O + 5-Dehydro-4-deoxy-D-glucarate  (cytosol)
   Genes: 1598_._307_._peg_._310 or 1598_._307_._peg_._544 or 1598_._307_._peg_._550 or 1598_._307_._peg_._856 or 1598_._307_._peg_._862
2. rxn07493, EC 2.7.7.-, 2.7.7.69
   Phosphate + H+ + GDP-L-galactose <-> GDP + L-Galactose 1-phosphate  (cytosol)
   Genes: 1598_._307_._peg_._1929

Taurine and hypotaurine metabolism
1. ATP:acetate phosphotransferase, EC 2.7.2.1, 2.7.2.15
   ATP + Acetate <-> ADP + Acetylphosphate  (cytosol)
   Genes: 1598_._307_._peg_._1717 or 1598_._307_._peg_._2283
2. acetyl-CoA:phosphate acetyltransferase, EC 2.3.1.8
   Phosphate + Acetyl-CoA <-> CoA + Acetylphosphate  (cytosol)
   Genes: 1598_._307_._peg_._2240

pyruvate fermentation to opines
1. N-(D-1-carboxyethyl)-beta-alanine:NAD+ oxidoreductase (beta-alanine-forming), EC 1.5.1.26
   H2O + NAD + beta-Alanopine <-> NADH + Pyruvate + H+ + beta-Alanine  (cytosol)
   Genes: 1598_._307_._peg_._1932

L-proline biosynthesis II (from arginine)
1. L-Citrulline N5-carbamoyldihydrolase, EC 3.5.1.20
   H2O + 2 H+ + Citrulline <-> CO2 + NH3 + Ornithine  (cytosol)
   Genes: 1598_._307_._peg_._2428

Steroid biosynthesis
1. rxn07312, EC 2.1.1.41
   S-Adenosyl-L-methionine + Cycloartenol <-> S-Adenosyl-homocysteine + H+ + 24-Methylenecycloartanol  (cytosol)
   Genes: 1598_._307_._peg_._1931
2. S-Adenosyl-L-methionine:zymosterol C-methyltransferase, EC 2.1.1.41
   S-Adenosyl-L-methionine + Zymosterol <-> S-Adenosyl-homocysteine + H+ + Fecosterol  (cytosol)
   Genes: 1598_._307_._peg_._1931

fructan biosynthesis
1. sucrose:sucrose 1'-beta-D-fructosyltransferase, EC 2.4.1.99
   2 Sucrose <-> D-Glucose + 1F-beta-D-Fructosylsucrose  (cytosol)
   Genes: 1598_._307_._peg_._1144 or 1598_._307_._peg_._199

glycerol degradation I
1. glycerol transport in/out via diffusion reversible
   Glycerol [cytosol] <-> Glycerol [extracellular]
   Genes: 1598_._307_._peg_._1698

citrate lyase activation
1. ATP:3'-dephospho-CoA 5-triphosphoribosyltransferase, EC 2.4.2.52, 2.7.8.25
   ATP + Dephospho-CoA <-> Adenine + 2'-(5''-triphosphoribosyl)-3'-dephospho-CoA  (cytosol)
   Genes: 1598_._307_._peg_._1068

Clavulanic acid biosynthesis
1. rxn03762, EC 2.5.1.66
   L-Arginine + Glyceraldehyde3-phosphate <-> Phosphate + H+ + L-N2-(2-Carboxyethyl)arginine  (cytosol)
   Genes: 1598_._307_._peg_._1082 or 1598_._307_._peg_._2067

Carbon fixation in photosynthetic organisms
1. Sedoheptulose 1,7-bisphosphate D-glyceraldehyde-3-phosphate-lyase, EC 4.1.2.-, 4.1.2.13
   Sedoheptulose 1,7-bisphosphate <-> Glycerone-phosphate + D-Erythrose4-phosphate  (cytosol)
   Genes: 1598_._307_._peg_._2074
2. D-fructose-6-phosphate D-erythrose-4-phosphate-lyase (adding phosphate; acetyl-phosphate-forming), EC 4.1.2.22
   Phosphate + D-fructose-6-phosphate -> H2O + Acetylphosphate + D-Erythrose4-phosphate  (cytosol)
   Genes: 1598_._307_._peg_._1812

Aminobenzoate degradation
1. Acylamide aminohydrolase, EC 3.5.1.4
   H2O + Benzamide -> NH3 + Benzoate  (cytosol)
   Genes: 1598_._307_._peg_._2470
2. rxn07622, EC 3.7.1.-
   H2O + Dihydrophloroglucinol <-> H+ + 3-Hydroxy-5-oxohexanoate  (cytosol)
   Genes: 1598_._307_._peg_._157

acetyl-CoA fermentation to butanoate II
1. (S)-3-Hydroxybutanoyl-CoA:NADP+ oxidoreductase, EC 1.1.1.157, 1.1.1.36
   NADP + 3-Hydroxybutanoyl-CoA <-> NADPH + 2 H+ + Acetoacetyl-CoA  (cytosol)
   Genes: 1598_._307_._peg_._1548

Synthesis and degradation of ketone bodies
1. acetyl-CoA:acetoacetyl-CoA C-acetyltransferase (thioester-hydrolysing, carboxymethyl-forming), EC 2.3.3.10, 4.1.3.5
   H2O + Acetyl-CoA + Acetoacetyl-CoA -> CoA + H+ + HMG-CoA  (cytosol)
   Genes: 1598_._307_._peg_._1640

1,3-propanediol biosynthesis (engineered)
1. D-glucose transport in via proton symport
   D-Glucose [extracellular] + H+ [extracellular] <-> D-Glucose [cytosol] + H+ [cytosol]
   Genes: 1598_._307_._peg_._2232

Ether lipid metabolism
1. rxn07261, EC 2.7.8.1
   CMP + 2 H+ + Plasmenylethanolamine <-> CDPethanolamine + 1-Alkenyl-2-acylglycerol  (cytosol)
   Genes: 1598_._307_._peg_._70
2. CDPethanolamine:1-alkyl-2-acylglycerol ethanolaminephosphotransferase, EC 2.7.8.1
   CDPethanolamine + 1-Alkyl-2-acylglycerol <-> CMP + 2 H+ + 1-Alkyl-2-acylglycerophosphoethanolamine  (cytosol)
   Genes: 1598_._307_._peg_._70

Lipoic acid metabolism
1. ATP:lipoate adenylyltransferase, EC 2.7.7.63
   ATP + Lipoate <-> PPi + Lipoyl-AMP  (cytosol)
   Genes: 1598_._307_._peg_._1432

succinoglycan biosynthesis
1. UDP galactose:undecaprenyl-phosphate galactose phosphotransferase, EC 2.7.8.6
   UDP-galactose + Undecaprenylphosphate <-> UMP + alpha-D-Galactosyl-diphosphoundecaprenol  (cytosol)
   Genes: 1598_._307_._peg_._490

DDT degradation
1. rxn06905, EC 3.7.1.-
   H2O + 6-Oxo-2-hydroxy-7-(4'-chlorophenyl)-3,8,8-trichloroocta-2E,4E,7E- trienoate <-> H+ + 2-(4'-Chlorophenyl)-3,3-dichloropropenoate + 2-Hydroxy-3-chloropenta-2,4-dienoate  (cytosol)
   Genes: 1598_._307_._peg_._157

superpathway of chorismate metabolism
1. GTP 7,8-8,9-dihydrolase, EC 3.5.4.16
   H2O + GTP -> Formate + H+ + 7,8-Dihydroneopterin 3'-triphosphate  (cytosol)
   Genes: 1598_._307_._peg_._2451
2. 1,4-dihydroxy-2-naphthoate octaprenyltransferase, EC 2.5.1.74
   1-4-Dihydroxy-2-naphthoate + Farnesylfarnesylgeraniol -> CO2 + PPi + 2-Demethylmenaquinol 8  (cytosol)

Chloroalkane and chloroalkene degradation
1. trans-3-Chloro-2-propene-1-ol:NAD+ oxidoreductase, EC 1.1.1.1
   NAD + trans-3-Chloro-2-propene-1-ol <-> NADH + H+ + 3-Chloroallyl aldehyde  (cytosol)
   Genes: 1598_._307_._peg_._1131 or 1598_._307_._peg_._1162 or 1598_._307_._peg_._1210 or 1598_._307_._peg_._811
2. cis-3-Chloro-2-propene-1-ol:NAD+ oxidoreductase, EC 1.1.1.1
   NAD + cis-3-Chloro-2-propene-1-ol <-> NADH + H+ + cis-3-Chloroallyl aldehyde  (cytosol)
   Genes: 1598_._307_._peg_._1131 or 1598_._307_._peg_._1162 or 1598_._307_._peg_._1210 or 1598_._307_._peg_._811

Flavone and flavonol biosynthesis
1. S-Adenosyl-L-methionine:5,7,4'-trihydroxyflavone 4'-O-methyltransferase, EC 2.1.1.75
   S-Adenosyl-L-methionine + Apigenin <-> S-Adenosyl-homocysteine + H+ + Acacetin  (cytosol)
   Genes: 1598_._307_._peg_._606

rubber biosynthesis
1. Farnesyl diphosphate:Isopentenyl diphosphate farnesyl cistransferase, EC 2.5.1.-
   Isopentenyldiphosphate + Farnesyldiphosphate -> PPi + H+ + trans,trans,cis-Geranylgeranyl diphosphate  (cytosol)
   Genes: 1598_._307_._peg_._1420

beta-Alanine metabolism
1. beta-alanyl-CoA ammonia-lyase (acryloyl-CoA-forming), EC 4.3.1.6
   beta-Alanyl-CoA <-> NH3 + Acrylyl-CoA  (cytosol)
   Genes: 1598_._307_._peg_._1096 or 1598_._307_._peg_._2430

Nitrogen metabolism
1. nitrite:NADP+ oxidoreductase, EC 1.7.1.2, 1.7.1.3
   H2O + NADP + Nitrite <-> NADPH + H+ + Nitrate  (cytosol)
   Genes: 1598_._307_._peg_._1258

sophoraflavanone G biosynthesis
1. dimethylallyl-diphosphate:leachianone-G 2''-dimethylallyltransferase, EC 2.5.1.71
   DMAPP + Leachianone G <-> PPi + H+ + Sophoraflavanone G  (cytosol)
   Genes: 1598_._307_._peg_._1398

Valine, leucine and isoleucine biosynthesis
1. (R)-2,3-Dihydroxy-3-methylpentanoate hydro-lyase, EC 4.2.1.9
   2,3-Dihydroxy-3-methylvalerate -> H2O + 3MOP  (cytosol)
   Genes: 1598_._307_._peg_._2152 or 1598_._307_._peg_._287
2. L-Isoleucine:NAD+ oxidoreductase(deaminating), EC 1.4.1.9
   H2O + NAD + L-Isoleucine -> NADH + NH3 + H+ + 3MOP  (cytosol)

heterolactic fermentation
1. rxn11040, EC 1.1.1.343, 1.1.1.44
   NAD + 6-Phospho-D-gluconate <-> NADH + CO2 + D-Ribulose5-phosphate  (cytosol)
   Genes: 1598_._307_._peg_._1684

ATP biosynthesis
1. F(1)-ATPase, EC 3.6.3.14, 7.1.2.2
   ADP [cytosol] + Phosphate [cytosol] + 4 H+ [extracellular] <-> H2O [cytosol] + ATP [cytosol] + 3 H+ [cytosol]
   Genes: 1598_._307_._peg_._1076 and 1598_._307_._peg_._1077 and 1598_._307_._peg_._1078 and 1598_._307_._peg_._1079

adenosylcobalamin biosynthesis II (aerobic)
1. S-adenosyl-L-methionine:uroporphyrinogen-III C-methyltransferase, EC 2.1.1.107
   S-Adenosyl-L-methionine + UroporphyrinogenIII <-> S-Adenosyl-homocysteine + H+ + Precorrin 1  (cytosol)
   Genes: 1598_._307_._peg_._160
2. S-adenosyl-L-methionine:precorrin-1 C-methyltransferase, EC 2.1.1.107
   S-Adenosyl-L-methionine + Precorrin 1 <-> S-Adenosyl-homocysteine + Precorrin 2  (cytosol)
   Genes: 1598_._307_._peg_._160

D-Alanine metabolism
1. alanine racemase, EC 5.1.1.1
   L-Alanine <-> D-Alanine  (cytosol)
   Genes: 1598_._307_._peg_._2091 or 1598_._307_._peg_._1142
2. D-AlanineD-Alanine ligase (ADP-forming), EC 6.3.2.4
   ATP + 2 D-Alanine -> ADP + Phosphate + H+ + Ala-Ala  (cytosol)

Dioxin degradation
1. 2-Hydroxy-6-oxo-(2'-aminophenyl)-hexa-2,4-dienoate benzoylhydrolase, EC 3.7.1.-, 3.7.1.13
   H2O + 2-Hydroxy-6-oxo-(2'-aminophenyl)-hexa-2,4-dienoate <-> H+ + Anthranilate + Oxopent-4-enoate  (cytosol)
   Genes: 1598_._307_._peg_._157

Lipopolysaccharide biosynthesis
1. CTP:3-deoxy-D-manno-octulosonate cytidylyltransferase, EC 2.7.7.38
   CTP + KDO -> PPi + H+ + CMP-KDO  (cytosol)
   Genes: 1598_._307_._peg_._1419

superpathway of methylglyoxal degradation
1. D-lactate dehydrogenase, EC 1.1.-.-, 1.1.2.4, 1.1.5.-
   D-Lactate + Ubiquinone-8 -> Pyruvate + Ubiquinol-8  (cytosol)
   Genes: 1598_._307_._peg_._1647 or 1598_._307_._peg_._175 or 1598_._307_._peg_._1966 or 1598_._307_._peg_._471

aerobic respiration I (cytochrome c)
1. dihydronicotinamide adenine dinucleotide-coenzyme Q reductase, EC 1.6.5.2, 1.6.5.3, 1.6.5.9
   NADH + H+ + Ubiquinone-8 -> NAD + Ubiquinol-8  (cytosol)
   Genes: 1598_._307_._peg_._565

dibenzothiophene desulfurization
1. 2'-hydroxybiphenyl-2-sulfinate sulfohydrolase, EC 3.13.1.3
   H2O + 2'-Hydroxybiphenyl-2-sulfinate <-> Sulfite + 2-Biphenylol  (cytosol)
   Genes: 1598_._307_._peg_._1291

Toluene degradation
1. (3S)-3-Hydroxyacyl-CoA:NAD+ oxidoreductase, EC 1.1.1.35
   NAD + (Hydroxymethylphenyl)succinyl-CoA <-> NADH + H+ + Benzoylsuccinyl-CoA  (cytosol)
   Genes: 1598_._307_._peg_._1548

Carotenoid biosynthesis
1. violaxanthin-neoxanthin isomerase (epoxide-opening), EC 5.3.99.9
   Violaxanthin <-> Neoxanthin  (cytosol)
   Genes: 1598_._307_._peg_._1151 or 1598_._307_._peg_._623
2. violaxanthin-neoxanthin isomerase (epoxide-opening), EC 5.3.99.9
   9'-cis-Neoxanthin <-> 9-cis-Violaxanthin  (cytosol)
   Genes: 1598_._307_._peg_._1151 or 1598_._307_._peg_._623

Cyanoamino acid metabolism
1. (Z)-phenylacetaldehyde-oxime hydro-lyase, EC 4.99.1.7
   (Z)-Phenylacetaldehyde oxime <-> H2O + Benzyl cyanide  (cytosol)
   Genes: 1598_._307_._peg_._2091

Metabolism of xenobiotics by cytochrome P450
1. Trichloroethanol:NAD+ oxidoreductase, EC 1.1.1.1
   NADH + H+ + Chloral hydrate <-> H2O + NAD + Trichloroethanol  (cytosol)
   Genes: 1598_._307_._peg_._1131 or 1598_._307_._peg_._1162 or 1598_._307_._peg_._1210 or 1598_._307_._peg_._811

Glycosphingolipid biosynthesis - ganglio series
1. CMP-N-acetylneuraminate:alpha-N-acetylneuraminyl-2,3-beta-D-galactoside alpha-2,8-N-acetylneuraminyltransferase, EC 2.4.99.8
   CMP-N-acetylneuraminate + GM3 <-> CMP + H+ + GD3  (cytosol)
   Genes: 1598_._307_._peg_._1582

L-methionine salvage from L-homocysteine
1. S-methylmethionine homocysteine transmethylase, EC 2.1.1.10
   Homocysteine + S-Methyl-L-methionine <-> 2 L-Methionine + H+  (cytosol)
   Genes: 1598_._307_._peg_._311

Zeatin biosynthesis
1. 2-Isopentenyl-diphosphate:ATP delta2-isopentenyltransferase, EC 2.5.1.-, 2.5.1.112
   ATP + DMAPP <-> PPi + H+ + Isopentenyl-ATP  (cytosol)
   Genes: 1598_._307_._peg_._2454
2. 2-Isopentenyl-diphosphate:ADP delta2-isopentenyltransferase, EC 2.5.1.-, 2.5.1.112
   ADP + DMAPP <-> PPi + H+ + Isopentenyl-ADP  (cytosol)
   Genes: 1598_._307_._peg_._2454

L-lysine biosynthesis V
1. rxn04658, EC 1.2.1.-
   NADPH + H+ + N2-Acetyl-L-aminoadipyl-delta-phosphate -> NADP + Phosphate + N2-Acetyl-L-aminoadipate semialdehyde  (cytosol)
   Genes: 1598_._307_._peg_._2023

Drug metabolism - other enzymes
1. 5-fluorouridine monophosphate:diphosphate phospho-alpha-D-ribosyl-transferase, EC 2.4.2.10
   PRPP + 5-FU <-> PPi + 5-Fluorouridine monophosphate  (cytosol)
   Genes: 1598_._307_._peg_._618
2. 5'-deoxy-5-fluorocytidine aminohydrolase, EC 3.5.4.5
   H2O + H+ + 5'-Deoxy-5-fluorocytidine <-> NH3 + Doxifluridine  (cytosol)
   Genes: 1598_._307_._peg_._1579

Styrene degradation
1. AMID5, EC 3.5.1.4
   H2O + Acrylamide -> NH3 + Acrylate  (cytosol)
   Genes: 1598_._307_._peg_._2470

C5-Branched dibasic acid metabolism
1. methyloxaloacetate carboxy-lyase (2-oxobutanoate-forming), EC 4.1.1.3
   CO2 + 2-Oxobutyrate <-> H+ + Methyloxaloacetate  (cytosol)
   Genes: 1598_._307_._peg_._960

Tyrosine metabolism
1. 3,4-Dihydroxyphenylethyleneglycol:NAD+ oxidoreductase, EC 1.1.1.1
   NAD + 3,4-Dihydroxyphenylethyleneglycol <-> NADH + H+ + 3,4-Dihydroxymandelaldehyde  (cytosol)
   Genes: 1598_._307_._peg_._1131 or 1598_._307_._peg_._1162 or 1598_._307_._peg_._1210 or 1598_._307_._peg_._811

sedoheptulose bisphosphate bypass
1. ATP:Sedoheptulose 7-phosphate 1-phosphotransferase, EC 2.7.1.11
   ATP + Sedoheptulose7-phosphate <-> ADP + H+ + Sedoheptulose 1,7-bisphosphate  (cytosol)
   Genes: 1598_._307_._peg_._1165 or 1598_._307_._peg_._2275

pentose phosphate pathway (oxidative branch) I
1. D-glucose-6-phosphate:NADP+ 1-oxidoreductase, EC 1.1.1.363, 1.1.1.49
   NADP + D-glucose-6-phosphate <-> NADPH + H+ + 6-phospho-D-glucono-1-5-lactone  (cytosol)
   Genes: 1598_._307_._peg_._1685

2'-deoxymugineic acid phytosiderophore biosynthesis
1. S-adenosyl-L-methionine:S-adenosyl-L-methionine 3-amino-3-carboxypropyltransferase, EC 2.5.1.43
   3 S-Adenosyl-L-methionine <-> 4 H+ + 3 5-Methylthioadenosine + Nicotianamine  (cytosol)
   Genes: 1598_._307_._peg_._1369

superpathway of pentose and pentitol degradation
1. D-Arabinonate hydro-lyase, EC 4.2.1.5
   D-Arabinonate <-> H2O + 2-Dehydro-3-deoxy-D-xylonate  (cytosol)
   Genes: 1598_._307_._peg_._2147

enterobacterial common antigen biosynthesis
1. UDP-N-acetyl-D-glucosamine:undecaprenyl-phosphate N-acetyl-D-glucosamine phosphotransferase, EC 2.7.8.33
   UDP-N-acetylglucosamine + Undecaprenylphosphate -> UMP + Undecaprenyl diphospho N-acetyl-glucosamine  (cytosol)

poly(ribitol phosphate) wall teichoic acid biosynthesis I (B. subtilis)
1. UDP-N-acetyl-D-mannosamine:N-acetyl-beta-D-glucosaminyldiphosphoundecaprenol beta-1,4-N-acetylmannosaminyltransferase, EC 2.4.1.187
   UDP-N-acetyl-D-mannosamine + Undecaprenyl diphospho N-acetyl-glucosamine -> UDP + N-Acetyl-beta-D-mannosaminyl-1,4-N-acetyl-D- glucosaminyldiphosphoundecaprenol  (cytosol)

L-isoleucine degradation I
1. (S)-3-methyl-2-oxopentanoate:NAD+ 2-oxidoreductase (CoA-methylbutanoylating), EC 1.2.1.-, 1.2.1.25
   NAD + CoA + 3MOP -> NADH + CO2 + 2-Methylbutyryl-CoA  (cytosol)